Lactobacillus casei 32G (Tjmoutinho/Lactobacillus): Pantothenate and CoA biosynthesis
Organism: Lacticaseibacillus casei 32G
10 reactions and 6 genes.
The model file names no subsystems; reactions are grouped by the subsystem or pathway that their identifiers have in BiGG, VMH, KEGG or MetaCyc, so a group may be only a fragment of its pathway.

1. ATP:dephospho-CoA 3'-phosphotransferase (rxn00100_c), EC 2.7.1.24
   ATP + Dephospho-CoA => ADP + CoA + H+  (cytosol)
   Genes: 1051652_._3_._peg_._1965

2. CoA:apo-[acyl-carrier-protein] pantetheinephosphotransferase (rxn06023_c), EC 2.7.8.-, 2.7.8.7
   CoA + apo-ACP <=> Adenosine 3-5-bisphosphate + ACP  (cytosol)
   Genes: 1051652_._3_._peg_._2553

3. ATP:pantothenate 4'-phosphotransferase (rxn12510_c), EC 2.7.1.33
   ATP + PAN <=> ADP + H+ + 4-phosphopantothenate  (cytosol)
   Genes: 1051652_._3_._peg_._2110 or 1051652_._3_._peg_._2110

4. (R)-4'-Phosphopantothenate:L-cysteine ligase (rxn09177_c), EC 6.3.2.5
   CTP + L-Cysteine + 4-phosphopantothenate => PPi + CMP + 2 H+ + (R)-4'-Phosphopantothenoyl-L-cysteine  (cytosol)
   Genes: 1051652_._3_._peg_._1879

5. ATP:pantothenate 4'-phosphotransferase (rxn03047_c), EC 2.7.1.33
   ATP + N-Pantothenoylcysteine <=> ADP + H+ + (R)-4'-Phosphopantothenoyl-L-cysteine  (cytosol)
   Genes: 1051652_._3_._peg_._2110

6. N-[(R)-4'-Phosphopantothenoyl]-L-cysteine carboxy-lyase (rxn02341_c), EC 4.1.1.36
   H+ + (R)-4'-Phosphopantothenoyl-L-cysteine => CO2 + Phosphopantetheine  (cytosol)
   Genes: 1051652_._3_._peg_._1879 and 1051652_._3_._peg_._1879

7. ATP:pantothenate 4'-phosphotransferase (rxn02128_c), EC 2.7.1.33, 2.7.1.34
   ATP + Pantetheine <=> ADP + H+ + Phosphopantetheine  (cytosol)
   Genes: 1051652_._3_._peg_._2110

8. (R)-4'-Phosphopantothenate:L-cysteine ligase (rxn12512_c), EC 6.3.2.5, 6.3.2.51
   ATP + L-Cysteine + 4-phosphopantothenate => PPi + AMP + 2 H+ + (R)-4'-Phosphopantothenoyl-L-cysteine  (cytosol)
   Genes: 1051652_._3_._peg_._1879

9. (R)-Pantoate:NADP+ 2-oxidoreductase (rxn01790_c), EC 1.1.1.169
   NADP + Pantoate <=> NADPH + H+ + 2-Dehydropantoate  (cytosol)
   Genes: 1051652_._3_._peg_._1654 or 1051652_._3_._peg_._1654

10. 5,10-Methylenetetrahydrofolate:3-methyl-2-oxobutanoate hydroxymethyltransferase (rxn00912_c), EC 2.1.2.11
   H2O + 3-Methyl-2-oxobutanoate + 5-10-Methylenetetrahydrofolate <=> Tetrahydrofolate + 2-Dehydropantoate  (cytosol)
   Genes: 1051652_._3_._peg_._2341